AGORA 1.03 Campylobacter jejuni jejuni NCTC 11168: Phenylalanine metabolism
Organism: Campylobacter jejuni jejuni NCTC 11168
11 reactions and 13 genes.

1. 3-deoxy-D-arabino-heptulosonate 7-phosphate synthetase, EC 2.5.1.54
   D-Erythrose 4-phosphate + H2O + Phosphoenolpyruvate => 2-Dehydro-3-deoxy-D-arabino-heptonate 7-phosphate + phosphate  (cytosol)
   Genes: 192222.29.peg.703

2. 3-dehydroquinate synthase, EC 4.2.3.4
   2-Dehydro-3-deoxy-D-arabino-heptonate 7-phosphate => 3-Dehydroquinate + phosphate  (cytosol)
   Genes: 192222.29.peg.982

3. 3-dehydroquinate dehydratase, irreversible, EC 4.2.1.10
   3-Dehydroquinate => 3-Dehydroshikimate + H2O  (cytosol)
   Genes: 192222.29.peg.64

4. shikimate dehydrogenase, EC 1.1.1.25, 1.1.1.282
   3-Dehydroshikimate + H+ + NADPH <=> NADP+ + Shikimate  (cytosol)
   Genes: 192222.29.peg.393

5. shikimate kinase, EC 2.7.1.71
   ATP + Shikimate => ADP + H+ + Shikimate 5-phosphate  (cytosol)
   Genes: 192222.29.peg.375

6. 3-phosphoshikimate 1-carboxyvinyltransferase, EC 2.5.1.19
   Phosphoenolpyruvate + Shikimate 5-phosphate <=> 5-O-(1-Carboxyvinyl)-3-phosphoshikimate + phosphate  (cytosol)
   Genes: 192222.29.peg.872

7. chorismate synthase, EC 4.2.3.5
   5-O-(1-Carboxyvinyl)-3-phosphoshikimate => chorismate + phosphate  (cytosol)
   Genes: 192222.29.peg.1600

8. chorismate mutase, EC 5.4.99.5
   chorismate => Prephenate  (cytosol)
   Genes: 192222.29.peg.305

9. L-arogenate:2-oxoglutarate aminotransferase
   L-Arogenate + Oxaloacetate <=> L-aspartate(1-) + Prephenate  (cytosol)
   Genes: 192222.29.peg.1406 or 192222.29.peg.306

10. prephenate dehydratase, EC 4.2.1.51, 4.2.1.91
   H+ + Prephenate => CO2 + H2O + keto-phenylpyruvate  (cytosol)
   Genes: 192222.29.peg.305

11. Phenylalanine Transaminase, EC 2.6.1.1, 2.6.1.5, 2.6.1.57
   2-Oxoglutarate + L-phenylalanine <=> L-glutamate(1-) + keto-phenylpyruvate  (cytosol)
   Genes: 192222.6.peg.309 or 192222.6.peg.1417 or 192222.6.peg.1418